Pathogenic Escherichia coli infection - Buchnera aphidicola BCc
KEGG pathway bcc05130
Organism: Buchnera aphidicola BCc (Prokaryotes > Bacteria > Enterobacteria > Buchnera)
Derived from the reference map by orthology, which does not show that the pathway is active here.
Class: Human Diseases > Infectious disease: bacterial

[Genes]
gapA (BCc_181): glyceraldehyde 3-phosphate dehydrogenase [K00134; EC 1.2.1.12]
